De Novo Triacylglycerol Biosynthesis TG(8:0/16:0/i-18:0) (SMP0106438, PW107479)

Organism: Rattus norvegicus
Category: Metabolic

Description
A triglyceride (TG, triacylglycerol, TAG, or triacylglyceride) is an ester derived from glycerol and three fatty acids. Triglycerides are the main constituents of body fat in humans and other animals, as well as vegetable fat. They are also present in the blood to enable the bidirectional transference of adipose fat and blood glucose from the liver, and are a major component of human skin oils (Wikipedia). De novo biosynthesis of triglycerides is also known as the phosphatidic acid pathway, and it is mainly associated with the liver and adipose tissue. All membrane-localized enzymes are coloured dark green in the image. First, dihydroxyacetone phosphate (or glycerone phosphate) from glycolysis is used by the cytosolic enzyme glycerol-3-phosphate dehydrogenase [NAD(+)] to synthesize sn-glycerol 3-phosphate. Second, the mitochondrial outer membrane enzyme glycerol-3-phosphate acyltransferase esterifies an acyl-group to the sn-1 position of sn-glycerol 3-phosphate to form 1-acyl-sn-glycerol 3-phosphate (lysophosphatidic acid or LPA). The next three steps are localized to the endoplasmic reticulum membrane. The enzyme 1-acyl-sn-glycerol-3-phosphate acyltransferase converts LPA into phosphatidic acid (1,2-diacyl-sn-glycerol 3-phosphate) by esterifying an acyl-group to the sn-2 position of the glycerol backbone. Next, magnesium-dependent phosphatidate phosphatase catalyzes the conversion of phosphatidic acid into diacylglycerol. Last, the enzyme diacylglycerol O-acyltransferase synthesizes triacylglycerol from diacylglycerol and a fatty acyl-CoA.

Reactions and transport
1. NADH + Dihydroxyacetone phosphate + Hydrogen Ion => NAD + Glycerol 3-phosphate; catalyst: Glycerol-3-phosphate dehydrogenase [NAD(+)], cytoplasmic (Gpd1l)
2. Octanoyl-CoA + Glycerol 3-phosphate => Coenzyme A + LPA(8:0/0:0); catalyst: Glycerol-3-phosphate acyltransferase 2, mitochondrial (Gpat2)
3. Transport: LPA(8:0/0:0) [Mitochondrial Outer Membrane] => LPA(8:0/0:0) [Endoplasmic Reticulum Membrane]
4. LPA(8:0/0:0) + Palmityl-CoA => Coenzyme A + PA(8:0/16:0); catalyst: 1-acylglycerol-3-phosphate O-acyltransferase 1
5. Water + PA(8:0/16:0) => DG(8:0/16:0/0:0) + Phosphate; catalyst: Lipin 2
6. Isooctadecanoyl-CoA + DG(8:0/16:0/0:0) => Coenzyme A + TG(8:0/16:0/i-18:0); catalyst: Diacylglycerol O-acyltransferase (Dgat1)

Linked pathways
Glycolysis via Dihydroxyacetone phosphate

Proteins
Glycerol-3-phosphate dehydrogenase [NAD(+)] (Gpd1l, D3ZAP9); Glycerol-3-phosphate acyltransferase 2, mitochondrial (Gpat2, D3ZI76); 1-acylglycerol-3-phosphate O-acyltransferase 1; Lipin 2; Diacylglycerol O-acyltransferase 1 (Dgat1, Q9ERM3)

Metabolites
Coenzyme A; DG(8:0/16:0/0:0); Dihydroxyacetone phosphate; Glycerol 3-phosphate; Hydrogen Ion; Isooctadecanoyl-CoA; LPA(8:0/0:0); NAD; NADH; Octanoyl-CoA; PA(8:0/16:0); Palmityl-CoA; Phosphate; TG(8:0/16:0/i-18:0); Water